Galactose metabolism - Mesorhizobium sp. PAMC28654
KEGG pathway mesi00052
Organism: Mesorhizobium sp. PAMC28654 (Prokaryotes > Bacteria > Alphaproteobacteria > Mesorhizobium)
The steps and any description are KEGG's general ones. This genome's genes are matched to them by orthology.
Only part of this genome's gene assignments is listed here.
Class: Metabolism > Carbohydrate metabolism

[Galactose degradation, Leloir pathway, galactose => alpha-D-glucose-1P (module M00632, partly present)]
Step 1: D-Galactose <=> alpha-D-Galactose (R10619, EC 5.1.3.3). Catalysed by aldose 1-epimerase: LGH82_00895.
Step 2: alpha-D-Galactose => alpha-D-Galactose 1-phosphate. Reaction R01092.
Step 3: alpha-D-Galactose 1-phosphate + UDP-glucose <=> UDP-alpha-D-galactose + D-Glucose 1-phosphate. Reaction R00955.
Step 4: UDP-alpha-D-galactose <=> UDP-glucose. UDP-glucose <=> UDP-alpha-D-galactose (R00291, EC 5.1.3.2). Catalysed by UDP-glucose 4-epimerase: galE (LGH82_13775).

[Further reactions]
  D-Galactose => D-Galactono-1,4-lactone. D-Galactose + NAD+ <=> D-Galactono-1,4-lactone + NADH + H+ (R01094, EC 1.1.1.48). Catalysed by galactose dehydrogenase: LGH82_19235.
  D-Galactose => D-Galactono-1,4-lactone. D-Galactose + NADP+ <=> D-Galactono-1,4-lactone + NADPH + H+ (R01097, EC 1.1.1.120, 1.1.1.48). Catalysed by galactose dehydrogenase: LGH82_19235.
  D-Glucose 1-phosphate <=> alpha-D-Glucose 6-phosphate (R00959, EC 5.4.2.2). Catalysed by phosphoglucomutase: LGH82_10390.

[Modules complete in this genome]
  Galactonate degradation, De Ley-Doudoroff pathway, galactonate => glycerate-3P (M00552)
